Lactobacillus acidophilus 30SC (Tjmoutinho/Lactobacillus): Terpenoid backbone biosynthesis
Organism: Lactobacillus acidophilus 30SC
9 reactions and 8 genes.
The model file names no subsystems; reactions are grouped by the subsystem or pathway that their identifiers have in BiGG, VMH, KEGG or MetaCyc, so a group may be only a fragment of its pathway.

1. ATP:(R)-mevalonate 5-phosphotransferase, EC 2.7.1.36
   ATP + Mevalonic acid <=> ADP + H+ + 5-phosphomevalonate  (cytosol)
   Genes: 891391_._3_._peg_._1229 or 891391_._3_._peg_._20

2. ATP:(R)-5-phosphomevalonate phosphotransferase, EC 2.7.4.2
   ATP + H+ + 5-phosphomevalonate <=> ADP + 5-diphosphomevalonate  (cytosol)
   Genes: 891391_._3_._peg_._1231

3. ATP:(R)-5-diphosphomevalonate carboxy-lyase (adding ATP; isopentenyl-diphosphate-forming), EC 4.1.1.33
   ATP + 5-diphosphomevalonate => ADP + Phosphate + CO2 + Isopentenyldiphosphate  (cytosol)
   Genes: 891391_._3_._peg_._1230

4. Isopentenyl-diphosphate delta3-delta2-isomerase, EC 5.3.3.2
   Isopentenyldiphosphate <=> DMAPP  (cytosol)
   Genes: 891391_._3_._peg_._1232

5. Dimethylallyl-diphosphate:isopentenyl-diphosphate, EC 2.5.1.1
   Isopentenyldiphosphate + DMAPP => PPi + H+ + Geranyldiphosphate  (cytosol)
   Genes: 891391_._3_._peg_._1459

6. Geranyl-diphosphate:isopentenyl-diphosphate geranyltrans-transferase, EC 2.5.1.10
   Isopentenyldiphosphate + Geranyldiphosphate => PPi + H+ + Farnesyldiphosphate  (cytosol)
   Genes: 891391_._3_._peg_._1459 or 891391_._3_._peg_._1459

7. Undecaprenyl diphosphate synthase, EC 2.5.1.31
   8 Isopentenyldiphosphate + Farnesyldiphosphate <=> 8 PPi + 8 H+ + Bactoprenyl diphosphate  (cytosol)
   Genes: 891391_._3_._peg_._1392

8. (2E,6E)-farnesyl-diphosphate:isopentenyl-diphosphate farnesyltranstransferase (adding 3 isopentenyl units), EC 2.5.1.83
   3 Isopentenyldiphosphate + Farnesyldiphosphate => 3 PPi + 3 H+ + all-trans-Hexaprenyl diphosphate  (cytosol)

9. (R)-Mevalonate:NAD+ oxidoreductase (CoA-acetylating), EC 1.1.1.88
   2 NAD + CoA + Mevalonic acid <=> 2 NADH + 2 H+ + HMG-CoA  (cytosol)
   Genes: 891391_._3_._peg_._621